One subsystem of AGORA2 Clostridium botulinum NCTC 2916, a genome-scale metabolic model of Clostridium botulinum NCTC 2916, version 2.01: 170 reactions and 153 genes (part 1 of 2).

reaction | equation | compartment | EC | gene rule | PMID
meso-2,6-Diaminoheptanedioate transport via proton symport, reversible | meso-2,6-Diaminoheptanedioate [extracellular space] + H+ [extracellular space] <=> meso-2,6-Diaminoheptanedioate [cytosol] + H+ [cytosol] | several | - | - | -
4-aminobenzoic acid transport via proton symport | 4-Aminobenzoate [extracellular space] + H+ [extracellular space] => 4-Aminobenzoate [cytosol] + H+ [cytosol] | several | - | - | -
5-Aminopentanoate transport via proton symport | 5-Aminopentanoate [extracellular space] + H+ [extracellular space] <=> 5-Aminopentanoate [cytosol] + H+ [cytosol] | several | - | - | -
5-Fluorouracil transport via Faciliated Diffusion | 5-Fluorouracil [extracellular space] <=> 5-Fluorouracil [cytosol] | several | - | - | -
Acetaldehyde Reversible Transport | Acetaldehyde [extracellular space] <=> Acetaldehyde [cytosol] | several | - | - | -
N-Acetyl-D-glucosamine transport via PEP:Pyr PTS | N-acetyl-D-glucosamine [extracellular space] + Phosphoenolpyruvate [cytosol] => N-acetyl-D-glucosamine 6-phosphate(2-) [cytosol] + Pyruvate [cytosol] | several | 2.7.1.69 | CBN_RS09065 and unknown gene and CBN_RS07135 and CBN_RS09065 | -
acetate transporter | Acetate [extracellular space] <=> Acetate [cytosol] | several | - | - | -
Adenosylcobalamin transport via ABC system | Adenosylcobalamin [extracellular space] + ATP [cytosol] + H2O [cytosol] => Adenosylcobalamin [cytosol] + ADP [cytosol] + H+ [cytosol] + phosphate [cytosol] | several | - | (CBN_RS04705 or CBN_RS01255) and CBN_RS04710 and (CBN_RS12765 or CBN_RS04700 or CBN_RS03830 or CBN_RS01260) | -
L-alanyl-L-aspartate transport via ABC system | L-alanyl-L-aspartate [extracellular space] + ATP [cytosol] + H2O [cytosol] => ADP [cytosol] + L-alanyl-L-aspartate [cytosol] + H+ [cytosol] + phosphate [cytosol] | several | - | (CBN_RS08840 or CBN_RS12855) or (CBN_RS12845 or CBN_RS08830 or CBN_RS06010) or (CBN_RS12850 or CBN_RS08835) or CBN_RS03945 or (CBN_RS08820 or CBN_RS12835 or CBN_RS14280 or CBN_RS08150 or CBN_RS06020) | -
L-alanyl-L-glutamine transport via ABC system | L-alanyl-L-glutamine [extracellular space] + ATP [cytosol] + H2O [cytosol] => ADP [cytosol] + L-alanyl-L-glutamine [cytosol] + H+ [cytosol] + phosphate [cytosol] | several | - | (CBN_RS08840 or CBN_RS12855) or (CBN_RS12845 or CBN_RS06010 or CBN_RS08830) or (CBN_RS08835 or CBN_RS12850) or CBN_RS03945 or (CBN_RS14280 or CBN_RS08150 or CBN_RS06020 or CBN_RS12835 or CBN_RS08820) | -
L-alanyl-L-glutamate transport via ABC system | L-alanyl-L-glutamate [extracellular space] + ATP [cytosol] + H2O [cytosol] => ADP [cytosol] + L-alanyl-L-glutamate [cytosol] + H+ [cytosol] + phosphate [cytosol] | several | - | (CBN_RS08840 or CBN_RS12855) or (CBN_RS06010 or CBN_RS08830 or CBN_RS12845) or (CBN_RS12850 or CBN_RS08835) or CBN_RS03945 or (CBN_RS14280 or CBN_RS08150 or CBN_RS06020 or CBN_RS08820 or CBN_RS12835) | -
L-alanylglycine transport via ABC system | L-alanylglycine [extracellular space] + ATP [cytosol] + H2O [cytosol] => ADP [cytosol] + L-alanylglycine [cytosol] + H+ [cytosol] + phosphate [cytosol] | several | - | (CBN_RS12855 or CBN_RS08840) or (CBN_RS06010 or CBN_RS08830 or CBN_RS12845) or (CBN_RS08835 or CBN_RS12850) or CBN_RS03945 or (CBN_RS08820 or CBN_RS12835 or CBN_RS06020 or CBN_RS14280 or CBN_RS08150) | -
L-alanyl-L-histidine transport via ABC system | L-alanyl-L-histidine [extracellular space] + ATP [cytosol] + H2O [cytosol] => ADP [cytosol] + L-alanyl-L-histidine [cytosol] + H+ [cytosol] + phosphate [cytosol] | several | - | (CBN_RS12855 or CBN_RS08840) or (CBN_RS06010 or CBN_RS08830 or CBN_RS12845) or (CBN_RS08835 or CBN_RS12850) or CBN_RS03945 or (CBN_RS06020 or CBN_RS14280 or CBN_RS08150 or CBN_RS12835 or CBN_RS08820) | -
L-alanyl-L-leucine transport via ABC system | L-alanyl-L-leucine [extracellular space] + ATP [cytosol] + H2O [cytosol] => ADP [cytosol] + L-alanyl-L-leucine [cytosol] + H+ [cytosol] + phosphate [cytosol] | several | - | (CBN_RS08840 or CBN_RS12855) or (CBN_RS08830 or CBN_RS06010 or CBN_RS12845) or (CBN_RS08835 or CBN_RS12850) or CBN_RS03945 or (CBN_RS08150 or CBN_RS14280 or CBN_RS06020 or CBN_RS08820 or CBN_RS12835) | -
L-alanyl-L-threonine transport via ABC system | L-alanyl-L-threonine [extracellular space] + ATP [cytosol] + H2O [cytosol] => ADP [cytosol] + L-alanyl-L-threonine [cytosol] + H+ [cytosol] + phosphate [cytosol] | several | - | (CBN_RS12855 or CBN_RS08840) or (CBN_RS08830 or CBN_RS06010 or CBN_RS12845) or (CBN_RS08835 or CBN_RS12850) or CBN_RS03945 or (CBN_RS12835 or CBN_RS08820 or CBN_RS06020 or CBN_RS08150 or CBN_RS14280) | -
L-alanine transport in via proton symport | L-alanine [extracellular space] + H+ [extracellular space] => L-alanine [cytosol] + H+ [cytosol] | several | - | - | -
Alanine-Sodium symporter | L-alanine [extracellular space] + Sodium [extracellular space] <=> L-alanine [cytosol] + Sodium [cytosol] | several | - | CBN_RS06125 | -
Allatoin transport in via proton symport | Allantoin [extracellular space] + H+ [extracellular space] <=> Allantoin [cytosol] + H+ [cytosol] | several | - | CBN_RS11610 | -
arbutin transport via PEP:Pyr PTS | Arbutin [extracellular space] + Phosphoenolpyruvate [cytosol] => Arbutin 6-phosphate [cytosol] + Pyruvate [cytosol] | several | - | unknown gene and (CBN_RS04245 or CBN_RS03110) and CBN_RS07135 and (CBN_RS04245 or CBN_RS03110) and (CBN_RS04245 or CBN_RS03110) | -
L arginine transport in via proton symport | L-arginine [extracellular space] + H+ [extracellular space] => L-arginine [cytosol] + H+ [cytosol] | several | - | - | -
Y+Lat2 Utilized Transport | L-arginine [extracellular space] + Ornithine [cytosol] <=> L-arginine [cytosol] + Ornithine [extracellular space] | several | - | CBN_RS13885 or CBN_RS12535 or CBN_RS02960 or CBN_RS04520 or CBN_RS03000 or CBN_RS07505 | -
arsenobetaine transport in via proton symport | Arsenobetaine [extracellular space] + H+ [extracellular space] <=> Arsenobetaine [cytosol] + H+ [cytosol] | several | - | CBN_RS05565 | -
arsenite transport via diffusion | arsenite [extracellular space] <=> arsenite [cytosol] | several | - | CBN_RS02245 | -
Arsenate transport via permease | arsenate [extracellular space] <=> arsenate [cytosol] | several | - | CBN_RS02245 | -
L-aspartate reversible transport via proton symport | L-aspartate [extracellular space] + H+ [extracellular space] <=> L-aspartate [cytosol] + H+ [cytosol] | several | - | - | -
Biotin transport via ABC system | ATP [cytosol] + Biotin [extracellular space] + H2O [cytosol] => ADP [cytosol] + Biotin [cytosol] + H+ [cytosol] + phosphate [cytosol] | several | - | CBN_RS04375 or CBN_RS12460 | -
butanesulfonate transport via ABC system | ATP [cytosol] + butanesulfonate [extracellular space] + H2O [cytosol] => ADP [cytosol] + butanesulfonate [cytosol] + H+ [cytosol] + phosphate [cytosol] | several | - | unknown gene and CBN_RS12905 and CBN_RS08300 | -
Butyrate Transport via Proton Symport, Reversible | Butyrate [extracellular space] + H+ [extracellular space] <=> Butyrate [cytosol] + H+ [cytosol] | several | - | - | -
Benzamide transport via proton symport | Benzamide [extracellular space] + H+ [extracellular space] <=> Benzamide [cytosol] + H+ [cytosol] | several | - | - | -
beta-glucuronidase reaction product export Benzoate | benzoate [cytosol] => benzoate [extracellular space] | several | - | - | -
Lysine/Cadaverine antiporter | 1,5-Diaminopentane [cytosol] + H+ [extracellular space] + L-lysine [extracellular space] <=> 1,5-Diaminopentane [extracellular space] + H+ [cytosol] + L-lysine [cytosol] | several | - | CBN_RS02435 or CBN_RS02440 | -
L-lysine reversible transport via proton symport | H+ [extracellular space] + L-lysine [extracellular space] <=> H+ [cytosol] + L-lysine [cytosol] | several | - | CBN_RS00975 | -
Calcium transport via proton antiport, irreversible | calcium(2+) [extracellular space] + H+ [cytosol] => calcium(2+) [cytosol] + H+ [extracellular space] | several | - | - | -
Cob(1)alamin transport via ABC system | ATP [cytosol] + Cob(I)alamin [extracellular space] + H2O [cytosol] => ADP [cytosol] + Cob(I)alamin [cytosol] + H+ [cytosol] + phosphate [cytosol] | several | 3.6.3.33 | (CBN_RS04705 or CBN_RS01255) and unknown gene and CBN_RS04710 and (CBN_RS01260 or CBN_RS04700 or CBN_RS12765 or CBN_RS03830) | -
Cob(II)alamin transport via ABC system | ATP [cytosol] + Cob(II)alamin [extracellular space] + H2O [cytosol] => ADP [cytosol] + Cob(II)alamin [cytosol] + H+ [cytosol] + phosphate [cytosol] | several | - | CBN_RS04710 and (CBN_RS03830 or CBN_RS12765 or CBN_RS04700 or CBN_RS01260) and (CBN_RS04705 or CBN_RS01255) | -
cadmium transport out via ABC system | ATP [cytosol] + Cadmium [cytosol] + H2O [cytosol] => ADP [cytosol] + Cadmium [extracellular space] + H+ [cytosol] + phosphate [cytosol] | several | 3.6.3.3, 3.6.3.46 | CBN_RS11730 or CBN_RS12485 or CBN_RS12475 | -
cadmium transport out via antiport, reversible | Cadmium [cytosol] + H+ [extracellular space] + potassium [extracellular space] <=> Cadmium [extracellular space] + H+ [cytosol] + potassium [cytosol] | several | - | CBN_RS13635 | -
potassium transport via uniport reversible (facilitated diffusion) | potassium [extracellular space] <=> potassium [cytosol] | several | - | - | -
potassium proton antiporter irreversible | H+ [extracellular space] + potassium [cytosol] => H+ [cytosol] + potassium [extracellular space] | several | - | (CBN_RS12620 or CBN_RS10915) or (CBN_RS10910 or CBN_RS12615) | -
Zinc transport out via antiport | H+ [extracellular space] + potassium [extracellular space] + Zinc [cytosol] <=> H+ [cytosol] + potassium [cytosol] + Zinc [extracellular space] | several | - | CBN_RS13635 | -
zinc transport via ABC system | ATP [cytosol] + H2O [cytosol] + Zinc [extracellular space] => ADP [cytosol] + H+ [cytosol] + phosphate [cytosol] + Zinc [cytosol] | several | 3.6.3.5 | (CBN_RS07880 or CBN_RS12875) and CBN_RS12865 and CBN_RS12870 | -
cellobiose transport via PEPPyr PTS | cellobiose [extracellular space] + Phosphoenolpyruvate [cytosol] => 6-Phospho-beta-D-glucosyl-(1,4)-D-glucose [cytosol] + Pyruvate [cytosol] | several | - | ((CBN_RS07600 or CBN_RS00895) and (CBN_RS07615 or CBN_RS00910)) or (CBN_RS07610 or CBN_RS00915) | -
L-cysteinylglycine transport via ABC system | ATP [cytosol] + L-cysteinylglycine [extracellular space] + H2O [cytosol] => ADP [cytosol] + L-cysteinylglycine [cytosol] + H+ [cytosol] + phosphate [cytosol] | several | - | (CBN_RS08840 or CBN_RS12855) or (CBN_RS12845 or CBN_RS08830 or CBN_RS06010) or (CBN_RS08835 or CBN_RS12850) or CBN_RS03945 or (CBN_RS08820 or CBN_RS12835 or CBN_RS06020 or CBN_RS08150 or CBN_RS14280) | -
choline transport via proton symport, reversible | Choline [extracellular space] + H+ [extracellular space] <=> Choline [cytosol] + H+ [cytosol] | several | - | - | -
CO2 Transporter via Diffusion | CO2 [extracellular space] <=> CO2 [cytosol] | several | - | - | -
cobalt transport in/out via permease (no H+) | Co2+ [cytosol] <=> Co2+ [extracellular space] | several | - | CBN_RS18655 or CBN_RS17400 | -
chromate transport out via proton antiport | chromate [cytosol] + H+ [extracellular space] <=> chromate [extracellular space] + H+ [cytosol] | several | - | CBN_RS02465 or CBN_RS02460 | -
cytosine transport in via proton symport | cytosine [extracellular space] + H+ [extracellular space] => cytosine [cytosol] + H+ [cytosol] | several | - | (WP_003358242.1 and unknown gene) or CBN_RS11610 | -
L-cysteine reversible transport via proton symport | L-cysteine [extracellular space] + H+ [extracellular space] <=> L-cysteine [cytosol] + H+ [cytosol] | several | - | - | -
Dextrin uptake via ABC transporter | ATP [cytosol] + Dextrin [extracellular space] + H2O [cytosol] => ADP [cytosol] + Dextrin [cytosol] + H+ [cytosol] + phosphate [cytosol] | several | - | - | -
Gemcitabine (2,2-difluorodeoxycytidine) Purine nucleoside ABC transporter | ATP [cytosol] + Gemcitabine [extracellular space] + H2O [cytosol] => ADP [cytosol] + Gemcitabine [cytosol] + H+ [cytosol] + phosphate [cytosol] | several | - | - | -
2,2-Difluorodeoxyuridine export | 2,2-Difluorodeoxyuridine [cytosol] => 2,2-Difluorodeoxyuridine [extracellular space] | several | - | - | -
5,6-Dihydro 5-Fluoro Uracil Transport via Faciliated Diffusion | 5,6-Dihydro-5-fluorouracil [extracellular space] <=> 5,6-Dihydro-5-fluorouracil [cytosol] | several | - | - | -
D-Lactate Transport via Proton Symport | H+ [extracellular space] + D-lactate [extracellular space] <=> H+ [cytosol] + D-lactate [cytosol] | several | - | - | -
ethanesulfonate transport via ABC system | ATP [cytosol] + ethanesulfonate [extracellular space] + H2O [cytosol] => ADP [cytosol] + ethanesulfonate [cytosol] + H+ [cytosol] + phosphate [cytosol] | several | - | CBN_RS08300 and CBN_RS12905 and unknown gene | -
ethanol reversible transport via proton symport | Ethanol [extracellular space] + H+ [extracellular space] <=> Ethanol [cytosol] + H+ [cytosol] | several | - | - | -
5-fluorocytosine transport via Faciliated Diffusion | 5-Fluorocytosine [extracellular space] <=> 5-Fluorocytosine [cytosol] | several | - | - | -
iron (II) transport via ABC system | ATP [cytosol] + Fe2+ [extracellular space] + H2O [cytosol] => ADP [cytosol] + Fe2+ [cytosol] + H+ [cytosol] + phosphate [cytosol] | several | - | CBN_RS03955 or CBN_RS05305 or CBN_RS03960 or CBN_RS05060 | -
iron (III) transport via ABC system | ATP [cytosol] + Fe3+ [extracellular space] + H2O [cytosol] => ADP [cytosol] + Fe3+ [cytosol] + H+ [cytosol] + phosphate [cytosol] | several | 3.6.3.30 | - | -
Ferrichrome transport via ABC module | ATP [cytosol] + Ferrichrome [extracellular space] + H2O [cytosol] => ADP [cytosol] + Ferrichrome [cytosol] + H+ [cytosol] + phosphate [cytosol] | several | - | (CBN_RS03260 or CBN_RS01295) and unknown genes | -
iron (III) dicitrate transport via ABC system | ATP [cytosol] + 2 Citrate [extracellular space] + Fe3+ [extracellular space] + H2O [cytosol] => ADP [cytosol] + 2 Citrate [cytosol] + Fe3+ [cytosol] + H+ [cytosol] + phosphate [cytosol] | several | - | (CBN_RS03815 or CBN_RS03250) or (CBN_RS03820 or CBN_RS03825) | -
Folate Transport via Proton Symport | Folate [extracellular space] + H+ [extracellular space] <=> Folate [cytosol] + H+ [cytosol] | several | - | - | -
formate transport via diffusion | Formate [extracellular space] <=> Formate [cytosol] | several | - | - | -
D-fructose transport via PEP:Pyr PTS | D-Fructose [extracellular space] + Phosphoenolpyruvate [cytosol] => D-Fructose 1-phosphate [cytosol] + Pyruvate [cytosol] | several | - | unknown genes and CBN_RS07135 and CBN_RS11255 | -
Galactitol transport via PEP:Pyr PTS | galactitol [extracellular space] + Phosphoenolpyruvate [cytosol] => Galactitol 1-phosphate [cytosol] + Pyruvate [cytosol] | several | - | unknown genes and CBN_RS07135 | -
D-galactose transport via ABC system | ATP [cytosol] + D-Galactose [extracellular space] + H2O [cytosol] => ADP [cytosol] + D-Galactose [cytosol] + H+ [cytosol] + phosphate [cytosol] | several | 3.6.3.17 | - | -
D-glucosamine transport via PEP:Pyr PTS | D-Glucosamine [extracellular space] + Phosphoenolpyruvate [cytosol] => D-Glucosamine 6-phosphate [cytosol] + Pyruvate [cytosol] | several | - | CBN_RS07135 and unknown gene | -
D-glucose transport via ABC system | ATP [cytosol] + D-glucose [extracellular space] + H2O [cytosol] => ADP [cytosol] + D-glucose [cytosol] + H+ [cytosol] + phosphate [cytosol] | several | 3.6.3.17 | - | -
D-glucose transport via PEP:Pyr PTS | D-glucose [extracellular space] + Phosphoenolpyruvate [cytosol] => D-Glucose 6-phosphate [cytosol] + Pyruvate [cytosol] | several | - | ((CBN_RS01140 or CBN_RS16750 or CBN_RS12665) and (CBN_RS01140 or CBN_RS12665 or CBN_RS16750) and (CBN_RS12665 or CBN_RS16750 or CBN_RS01105 or CBN_RS01140 or CBN_RS09060)) or ((CBN_RS01140 or CBN_RS12665 or CBN_RS16750) and unknown gene and CBN_RS07135 and (CBN_RS12665 or CBN_RS16750 or CBN_RS01105 or CBN_RS01140 or CBN_RS09060) and (CBN_RS01140 or CBN_RS12665 or CBN_RS16750)) or ((CBN_RS01090 or CBN_RS01130 or CBN_RS01185 or CBN_RS13970) and (CBN_RS13970 or CBN_RS01185 or CBN_RS01090 or CBN_RS01130)) | -
L-glutamine transport via ABC system | ATP [cytosol] + L-glutamine [extracellular space] + H2O [cytosol] => ADP [cytosol] + L-glutamine [cytosol] + H+ [cytosol] + phosphate [cytosol] | several | 3.6.3.21 | unknown genes and CBN_RS13115 | -
L-glutamine reversible transport via proton symport | L-glutamine [extracellular space] + H+ [extracellular space] <=> L-glutamine [cytosol] + H+ [cytosol] | several | - | - | -
L-glutamate transport via proton symport, reversible | L-glutamate [extracellular space] + H+ [extracellular space] <=> L-glutamate [cytosol] + H+ [cytosol] | several | - | CBN_RS00885 | -
Glycyl-L-asparagine transport via ABC system | ATP [cytosol] + Glycyl-L-asparagine [extracellular space] + H2O [cytosol] => ADP [cytosol] + Glycyl-L-asparagine [cytosol] + H+ [cytosol] + phosphate [cytosol] | several | - | (CBN_RS08840 or CBN_RS12855) or (CBN_RS08830 or CBN_RS06010 or CBN_RS12845) or (CBN_RS08835 or CBN_RS12850) or CBN_RS03945 or (CBN_RS12835 or CBN_RS08820 or CBN_RS08150 or CBN_RS14280 or CBN_RS06020) | -
Glycyl-L-aspartate transport via ABC system | ATP [cytosol] + Glycyl-L-aspartate [extracellular space] + H2O [cytosol] => ADP [cytosol] + Glycyl-L-aspartate [cytosol] + H+ [cytosol] + phosphate [cytosol] | several | - | (CBN_RS08840 or CBN_RS12855) or (CBN_RS12845 or CBN_RS06010 or CBN_RS08830) or (CBN_RS08835 or CBN_RS12850) or CBN_RS03945 or (CBN_RS14280 or CBN_RS08150 or CBN_RS06020 or CBN_RS08820 or CBN_RS12835) | -
Glycine betaine transport via ABC system | ATP [cytosol] + glycine betaine [extracellular space] + H2O [cytosol] => ADP [cytosol] + glycine betaine [cytosol] + H+ [cytosol] + phosphate [cytosol] | several | - | CBN_RS14120 | -
Glycine betaine transport via proton symport, reversible | glycine betaine [extracellular space] + H+ [extracellular space] <=> glycine betaine [cytosol] + H+ [cytosol] | several | - | CBN_RS05565 | -
sn-Glycerol 3-phosphate transport via ABC system | ATP [cytosol] + Glycerol 3-phosphate [extracellular space] + H2O [cytosol] => ADP [cytosol] + Glycerol 3-phosphate [cytosol] + H+ [cytosol] + phosphate [cytosol] | several | 3.6.3.20 | CBN_RS13525 or CBN_RS13540 | -
glycerol-3-phosphate transport in via proton symport irreversible | Glycerol 3-phosphate [extracellular space] + H+ [extracellular space] => Glycerol 3-phosphate [cytosol] + H+ [cytosol] | several | - | CBN_RS05275 or WP_003357146.1 | -
Gly-Cys ABC transporter | ATP [cytosol] + Gly-Cys [extracellular space] + H2O [cytosol] => ADP [cytosol] + Gly-Cys [cytosol] + H+ [cytosol] + phosphate [cytosol] | several | - | (CBN_RS12855 or CBN_RS08840) or (CBN_RS06010 or CBN_RS08830 or CBN_RS12845) or (CBN_RS12850 or CBN_RS08835) or CBN_RS03945 or (CBN_RS06020 or CBN_RS08150 or CBN_RS14280 or CBN_RS12835 or CBN_RS08820) | -
Glycerol Transport via Channel | Glycerol [cytosol] <=> Glycerol [extracellular space] | several | - | CBN_RS16590 | -
Glycyl-L-glutamine transport via ABC system | ATP [cytosol] + Glycyl-L-glutamine [extracellular space] + H2O [cytosol] => ADP [cytosol] + Glycyl-L-glutamine [cytosol] + H+ [cytosol] + phosphate [cytosol] | several | - | (CBN_RS12855 or CBN_RS08840) or (CBN_RS12845 or CBN_RS06010 or CBN_RS08830) or (CBN_RS12850 or CBN_RS08835) or CBN_RS03945 or (CBN_RS08820 or CBN_RS12835 or CBN_RS14280 or CBN_RS08150 or CBN_RS06020) | -
Glycyl-L-glutamate transport via ABC system | ATP [cytosol] + Glycyl-L-glutamate [extracellular space] + H2O [cytosol] => ADP [cytosol] + Glycyl-L-glutamate [cytosol] + H+ [cytosol] + phosphate [cytosol] | several | - | (CBN_RS08840 or CBN_RS12855) or (CBN_RS08830 or CBN_RS06010 or CBN_RS12845) or (CBN_RS08835 or CBN_RS12850) or CBN_RS03945 or (CBN_RS14280 or CBN_RS08150 or CBN_RS06020 or CBN_RS08820 or CBN_RS12835) | -

Subsystem: Transport, extracellular